# Metabolic pathways - Pseudovibrio sp. FO-BEG1 (part 3 of 9)
KEGG pathway psf01100
Organism: Pseudovibrio sp. FO-BEG1 (Prokaryotes > Bacteria > Alphaproteobacteria > Pseudovibrio)
Derived from the reference map by orthology, which does not show that the pathway is active here.

[Molybdenum cofactor biosynthesis, GTP => molybdenum cofactor (module M00880, complete in this genome)]
(3) Precursor Z <=> Molybdopterin. Precursor Z + 2 Thiocarboxy-[sulfur-carrier protein] <=> Molybdopterin + 2 Sulfur-carrier protein (R09395, EC 2.8.1.12). Catalysed by molybdopterin synthase catalytic subunit: moaE (PSE_4419).
(4) Molybdopterin <=> Adenylated molybdopterin. ATP + Molybdopterin <=> Diphosphate + Adenylated molybdopterin (R09726, EC 2.7.7.75). Catalysed by molybdopterin adenylyltransferase: PSE_1108.
(5) Adenylated molybdopterin <=> Molybdoenzyme molybdenum cofactor. Adenylated molybdopterin + Molybdate <=> Molybdoenzyme molybdenum cofactor + AMP + H2O (R09735, EC 2.10.1.1). Catalysed by molybdopterin molybdotransferase: PSE_2569, PSE_3388.

[Adenine ribonucleotide biosynthesis, IMP => ADP,ATP (module M00049, complete in this genome)]
(1) IMP <=> N6-(1,2-Dicarboxyethyl)-AMP. GTP + IMP + L-Aspartate <=> GDP + Orthophosphate + N6-(1,2-Dicarboxyethyl)-AMP (R01135, EC 6.3.4.4). Catalysed by adenylosuccinate synthase: PSE_4667.
(2) N6-(1,2-Dicarboxyethyl)-AMP <=> AMP. N6-(1,2-Dicarboxyethyl)-AMP <=> Fumarate + AMP (R01083, EC 4.3.2.2). Catalysed by adenylosuccinate lyase: purB.
(3) AMP <=> ADP. ATP + AMP <=> 2 ADP (R00127, EC 2.7.4.3). Catalysed by adenylate kinase: adk (PSE_3858).
(4) ADP <=> ATP. ATP + NDP <=> ADP + Nucleoside triphosphate (R00331, EC 2.7.4.6). Catalysed by nucleoside-diphosphate kinase: ndk.

[C1-unit interconversion, prokaryotes (module M00140, complete in this genome)]
(1) Tetrahydrofolate <=> 5,10-Methylenetetrahydrofolate. Reaction R00945 (PSE_3588, PSE_4842), as in step 4 of module M00975.
(2) 5,10-Methylenetetrahydrofolate <=> 5,10-Methenyltetrahydrofolate. 5,10-Methylenetetrahydrofolate + NADP+ <=> 5,10-Methenyltetrahydrofolate + NADPH (R01220, EC 1.5.1.5). Catalysed by methylenetetrahydrofolate dehydrogenase (NADP+) / methenyltetrahydrofolate cyclohydrolase: folD (PSE_1272), folD (PSE_1831).
(3) 5,10-Methenyltetrahydrofolate <=> 10-Formyltetrahydrofolate. 5,10-Methenyltetrahydrofolate + H2O <=> 10-Formyltetrahydrofolate + H+ (R01655, EC 3.5.4.9). Catalysed by methylenetetrahydrofolate dehydrogenase (NADP+) / methenyltetrahydrofolate cyclohydrolase: folD.
(4) 10-Formyltetrahydrofolate <=> Tetrahydrofolate. Tetrahydrofolate + Formate + ATP <=> ADP + Orthophosphate + 10-Formyltetrahydrofolate (R00943, EC 6.3.4.3). Catalysed by formate--tetrahydrofolate ligase: fthS (PSE_2780).

[Glycine cleavage system (module M00621, complete in this genome)]
(1) Glycine + Lipoylprotein <=> [Protein]-S8-aminomethyldihydrolipoyllysine + CO2 (R03425, EC 1.4.4.2). Catalysed by glycine cleavage system P protein (glycine dehydrogenase) subunit 1: PSE_1577; glycine cleavage system P protein (glycine dehydrogenase) subunit 2: PSE_1578.
(2) [Protein]-S8-aminomethyldihydrolipoyllysine + Tetrahydrofolate <=> Dihydrolipoylprotein + 5,10-Methylenetetrahydrofolate + Ammonia (R04125, EC 2.1.2.10). Catalysed by glycine cleavage system T protein (aminomethyltransferase): PSE_1575.
(3) Dihydrolipoylprotein <=> Lipoylprotein. Dihydrolipoylprotein + NAD+ <=> Lipoylprotein + NADH + H+ (R03815, EC 1.8.1.4). Catalysed by dihydrolipoyl dehydrogenase: PSE_0619, PSE_3292.
(4) From the substrate of step 2: Glycine + Tetrahydrofolate <=> Ammonia + 5,10-Methylenetetrahydrofolate. Glycine + Tetrahydrofolate + NAD+ <=> 5,10-Methylenetetrahydrofolate + Ammonia + CO2 + NADH + H+ (R01221, EC 1.4.1.27). Catalysed by glycine cleavage system P protein (glycine dehydrogenase) subunit 1: PSE_1577; glycine cleavage system P protein (glycine dehydrogenase) subunit 2: PSE_1578; dihydrolipoyl dehydrogenase: PSE_0619, PSE_3292; glycine cleavage system T protein (aminomethyltransferase): PSE_1575; glycine cleavage system H protein: PSE_1576.

[Leucine biosynthesis, 2-oxoisovalerate => 2-oxoisocaproate (module M00432, complete in this genome)]
(1) 3-Methyl-2-oxobutanoic acid + Acetyl-CoA <=> alpha-Isopropylmalate. alpha-Isopropylmalate + CoA <=> Acetyl-CoA + 3-Methyl-2-oxobutanoic acid + H2O (R01213, EC 2.3.3.13). Catalysed by 2-isopropylmalate synthase: PSE_2664, leuA (PSE_4224).
(2) alpha-Isopropylmalate => (2R,3S)-3-Isopropylmalate. alpha-Isopropylmalate <=> 2-Isopropylmaleate + H2O (R03968, EC 4.2.1.33). Catalysed by 3-isopropylmalate/(R)-2-methylmalate dehydratase large subunit: PSE_0280; 3-isopropylmalate/(R)-2-methylmalate dehydratase small subunit: PSE_0546. Then: (2R,3S)-3-Isopropylmalate <=> 2-Isopropylmaleate + H2O (R04001, EC 4.2.1.33). Catalysed by 3-isopropylmalate/(R)-2-methylmalate dehydratase large subunit: PSE_0280; 3-isopropylmalate/(R)-2-methylmalate dehydratase small subunit: PSE_0546.
(3) (2R,3S)-3-Isopropylmalate <=> 4-Methyl-2-oxopentanoate. (2R,3S)-3-Isopropylmalate + NAD+ <=> (2S)-2-Isopropyl-3-oxosuccinate + NADH + H+ (R04426, EC 1.1.1.85). Catalysed by 3-isopropylmalate dehydrogenase: leuB (PSE_4909). Then: 4-Methyl-2-oxopentanoate + CO2 <=> (2S)-2-Isopropyl-3-oxosuccinate (R01652). Non-enzymatic.

[Fatty acid biosynthesis, initiation (module M00082, complete in this genome)]
(1) Acetyl-CoA <=> Malonyl-CoA. ATP + Acetyl-CoA + HCO3- <=> ADP + Orthophosphate + Malonyl-CoA (R00742, EC 6.4.1.2). Catalysed by acetyl-CoA carboxylase, biotin carboxylase subunit: PSE_3479; acetyl-CoA carboxylase carboxyl transferase subunit alpha: PSE_0080; acetyl-CoA carboxylase carboxyl transferase subunit beta: PSE_0340; acetyl-CoA carboxylase biotin carboxyl carrier protein: PSE_3478.
(2) Malonyl-CoA <=> Malonyl-[acyl-carrier protein]. Malonyl-CoA + Acyl-carrier protein <=> CoA + Malonyl-[acyl-carrier protein] (R01626, EC 2.3.1.39). Catalysed by [acyl-carrier-protein] S-malonyltransferase: PSE_2718.
(3) From the substrate of step 1: Acetyl-CoA <=> Acetyl-[acyl-carrier protein]. Reaction R01624. No gene is listed for this step.
(4) Acetyl-[acyl-carrier protein] + Malonyl-[acyl-carrier protein] <=> Acetoacetyl-[acp]. Reaction R04355 (PSE_0321, PSE_2721, PSE_4064), as in step 1 of module M00083.
* Alternative to steps 3-4: Acetyl-CoA + Malonyl-[acyl-carrier protein] <=> Acetoacetyl-[acp]. Acetyl-CoA + Malonyl-[acyl-carrier protein] <=> Acetoacetyl-[acp] + CoA + CO2 (R10707, EC 2.3.1.180). Catalysed by 3-oxoacyl-[acyl-carrier-protein] synthase III: bioZ (PSE_3087), PSE_3571.

[Lipoic acid biosynthesis, plants and bacteria, octanoyl-ACP => dihydrolipoyl-E2/H (module M00881, complete in this genome)]
(1) Octanoyl-[acp] <=> [Lipoyl-carrier protein E2]-N6-octanoyl-L-lysine. Octanoyl-[acp] + Lipoyl-carrier protein E2 <=> [Lipoyl-carrier protein E2]-N6-octanoyl-L-lysine + Acyl-carrier protein (R12427, EC 2.3.1.181). Catalysed by lipoyl(octanoyl) transferase: lipB (PSE_3828).
(2) [Lipoyl-carrier protein E2]-N6-octanoyl-L-lysine <=> Enzyme N6-(dihydrolipoyl)lysine. [Lipoyl-carrier protein E2]-N6-octanoyl-L-lysine + [Fe-S] cluster scaffold protein carrying a [4Fe-4S]2+ cluster + 2 S-Adenosyl-L-methionine + 2 Reduced [2Fe-2S] ferredoxin + 8 H+ <=> Enzyme N6-(dihydrolipoyl)lysine + [Fe-S] cluster scaffold protein + 2 Hydrogen sulfide + 4 Fe2+ + 2 L-Methionine + 2 5'-Deoxyadenosine + 2 Oxidized [2Fe-2S] ferredoxin (R12423, EC 2.8.1.8). Catalysed by lipoyl synthase: lipA (PSE_3289).
(3) From the substrate of step 1: Octanoyl-[acp] <=> [Glycine cleavage system H]-N6-octanoyl-L-lysine. Octanoyl-[acp] + Glycine cleavage system H <=> [Glycine cleavage system H]-N6-octanoyl-L-lysine + Acyl-carrier protein (R12428, EC 2.3.1.181). Catalysed by lipoyl(octanoyl) transferase: lipB.
(4) [Glycine cleavage system H]-N6-octanoyl-L-lysine <=> Dihydrolipoylprotein. [Glycine cleavage system H]-N6-octanoyl-L-lysine + [Fe-S] cluster scaffold protein carrying a [4Fe-4S]2+ cluster + 2 S-Adenosyl-L-methionine + 2 Reduced [2Fe-2S] ferredoxin + 8 H+ <=> Dihydrolipoylprotein + [Fe-S] cluster scaffold protein + 2 Hydrogen sulfide + 4 Fe2+ + 2 L-Methionine + 2 5'-Deoxyadenosine + 2 Oxidized [2Fe-2S] ferredoxin (R12424, EC 2.8.1.8). Catalysed by lipoyl synthase: lipA.

[Guanine ribonucleotide degradation, GMP => Urate (module M00959, complete in this genome)]
(1) GMP <=> Guanosine. GMP + H2O <=> Guanosine + Orthophosphate (R01227, EC 3.1.3.5). Catalysed by 5'/3'-nucleotidase: PSE_3236; 5'-nucleotidase / UDP-sugar diphosphatase: PSE_1783.
(2) Guanosine <=> Guanine. Guanosine + Orthophosphate <=> Guanine + alpha-D-Ribose 1-phosphate (R02147, EC 2.4.2.1). Catalysed by purine-nucleoside phosphorylase: punA; purine-nucleoside phosphorylase: deoD; purine-nucleoside/S-methyl-5'-thioadenosine phosphorylase / adenosine deaminase: PSE_4434.
(3) Guanine <=> Xanthine. Guanine + H2O <=> Xanthine + Ammonia (R01676, EC 3.5.4.3). Catalysed by guanine deaminase: guaD (PSE_0820).
(4) Xanthine <=> Urate. Reaction R02103 (PSE_3182, PSE_3181), as in step 7 of module M00958.

[Thiamine salvage pathway, HMP/HET => TMP (module M00899, complete in this genome)]
(1) 5-(2-Hydroxyethyl)-4-methylthiazole <=> 4-Methyl-5-(2-phosphooxyethyl)thiazole. ATP + 5-(2-Hydroxyethyl)-4-methylthiazole <=> ADP + 4-Methyl-5-(2-phosphooxyethyl)thiazole (R04448, EC 2.7.1.50). Catalysed by hydroxyethylthiazole kinase: thiM (PSE_0622), thiM (PSE_4138).
(2) New starting compound: 4-Amino-5-hydroxymethyl-2-methylpyrimidine <=> 4-Amino-2-methyl-5-(phosphooxymethyl)pyrimidine. ATP + 4-Amino-5-hydroxymethyl-2-methylpyrimidine <=> ADP + 4-Amino-2-methyl-5-(phosphooxymethyl)pyrimidine (R03471, EC 2.7.1.49). Catalysed by hydroxymethylpyrimidine/phosphomethylpyrimidine kinase: thiD (PSE_4137).
(3) 4-Amino-2-methyl-5-(phosphooxymethyl)pyrimidine <=> 4-Amino-5-hydroxymethyl-2-methylpyrimidine diphosphate. ATP + 4-Amino-2-methyl-5-(phosphooxymethyl)pyrimidine <=> ADP + 4-Amino-5-hydroxymethyl-2-methylpyrimidine diphosphate (R04509, EC 2.7.4.7). Catalysed by hydroxymethylpyrimidine/phosphomethylpyrimidine kinase: thiD.
(4) 4-Amino-5-hydroxymethyl-2-methylpyrimidine diphosphate + 4-Methyl-5-(2-phosphooxyethyl)thiazole <=> Thiamin monophosphate. 4-Amino-5-hydroxymethyl-2-methylpyrimidine diphosphate + 4-Methyl-5-(2-phosphooxyethyl)thiazole <=> Diphosphate + Thiamin monophosphate (R03223, EC 2.5.1.3). Catalysed by thiamine-phosphate pyrophosphorylase: thiE (PSE_0621), thiE (PSE_0907), thiE (PSE_3819), thiE (PSE_4699).

[Dimethylsulfoniopropionate (DMSP) degradation, cleavage pathway, DMSP => acetyl-CoA (module M00991, complete in this genome)]
(1) S,S-Dimethyl-beta-propiothetin <=> Dimethyl sulfide + 3-Hydroxypropanoate. S,S-Dimethyl-beta-propiothetin + H2O <=> Dimethyl sulfide + 3-Hydroxypropanoate (R13452). Catalysed by DMSP lyase: PSE_2912.
(2) 3-Hydroxypropanoate <=> 3-Oxopropanoate (R13457). Catalysed by 3-hydroxypropionate dehydrogenase: adh (PSE_2915).
(3) 3-Oxopropanoate <=> Acetyl-CoA. 3-Oxopropanoate + CoA + NAD+ <=> Acetyl-CoA + CO2 + NADH + H+ (R00705, EC 1.2.1.18, 1.2.1.27). Catalysed by malonate-semialdehyde dehydrogenase (acetylating) / methylmalonate-semialdehyde dehydrogenase: PSE_2529. Alternatively: 3-Oxopropanoate + CoA + NADP+ <=> Acetyl-CoA + CO2 + NADPH + H+ (R00706, EC 1.2.1.18). Catalysed by malonate-semialdehyde dehydrogenase (acetylating) / methylmalonate-semialdehyde dehydrogenase: PSE_2529.

[Serine biosynthesis, glycerate-3P => serine (module M00020, complete in this genome)]
(1) 3-Phospho-D-glycerate <=> 3-Phosphonooxypyruvate. 3-Phospho-D-glycerate + NAD+ <=> 3-Phosphonooxypyruvate + NADH + H+ (R01513, EC 1.1.1.95). Catalysed by D-3-phosphoglycerate dehydrogenase / 2-oxoglutarate reductase: PSE_3911, serA (PSE_4670).
(2) 3-Phosphonooxypyruvate <=> O-Phospho-L-serine. O-Phospho-L-serine + 2-Oxoglutarate <=> 3-Phosphonooxypyruvate + L-Glutamate (R04173, EC 2.6.1.52). Catalysed by phosphoserine aminotransferase: serC (PSE_4671).
(3) O-Phospho-L-serine <=> L-Serine. O-Phospho-L-serine + H2O <=> L-Serine + Orthophosphate (R00582, EC 3.1.3.3). Catalysed by phosphoserine phosphatase: PSE_4227.

[Proline biosynthesis, glutamate => proline (module M00015, complete in this genome)]
(1) L-Glutamate <=> L-Glutamyl 5-phosphate. ATP + L-Glutamate <=> ADP + L-Glutamyl 5-phosphate (R00239, EC 2.7.2.11). Catalysed by glutamate 5-kinase: PSE_0716.
(2) L-Glutamyl 5-phosphate <=> L-Glutamate 5-semialdehyde. L-Glutamate 5-semialdehyde + Orthophosphate + NADP+ <=> L-Glutamyl 5-phosphate + NADPH + H+ (R03313, EC 1.2.1.41). Catalysed by glutamate-5-semialdehyde dehydrogenase: proA (PSE_0715).
(3) L-Glutamate 5-semialdehyde <=> (S)-1-Pyrroline-5-carboxylate. L-Glutamate 5-semialdehyde <=> (S)-1-Pyrroline-5-carboxylate + H2O (R03314). Non-enzymatic.
(4) (S)-1-Pyrroline-5-carboxylate <=> L-Proline. L-Proline + NADP+ <=> (S)-1-Pyrroline-5-carboxylate + NADPH + H+ (R01251, EC 1.5.1.2). Catalysed by pyrroline-5-carboxylate reductase: proC (PSE_4428), proC (PSE_p0004).

[Propanoyl-CoA metabolism, propanoyl-CoA => succinyl-CoA (module M00741, complete in this genome)]
(1) Propanoyl-CoA <=> (S)-Methylmalonyl-CoA. ATP + Propanoyl-CoA + HCO3- <=> ADP + Orthophosphate + (S)-Methylmalonyl-CoA (R01859, EC 6.4.1.3). Catalysed by propionyl-CoA carboxylase alpha subunit: pccA (PSE_3835); propionyl-CoA carboxylase beta subunit: PSE_3842.
(2) (S)-Methylmalonyl-CoA <=> (R)-Methylmalonyl-CoA. (R)-Methylmalonyl-CoA <=> (S)-Methylmalonyl-CoA (R02765, EC 5.1.99.1). Catalysed by methylmalonyl-CoA/ethylmalonyl-CoA epimerase: mceE (PSE_3421).
(3) (R)-Methylmalonyl-CoA <=> Succinyl-CoA (R00833, EC 5.4.99.2). Catalysed by methylmalonyl-CoA mutase: mutB (PSE_2418), mutA (PSE_2419).

[UDP-Glc biosynthesis, Glc => UDP-Glc (module M00549, complete in this genome)]
(1) alpha-D-Glucose <=> alpha-D-Glucose 6-phosphate. ATP + alpha-D-Glucose <=> ADP + alpha-D-Glucose 6-phosphate (R01786, EC 2.7.1.2). Catalysed by glucokinase: glk (PSE_1032).
(2) alpha-D-Glucose 6-phosphate <=> D-Glucose 1-phosphate. D-Glucose 1-phosphate <=> alpha-D-Glucose 6-phosphate (R00959, EC 5.4.2.2). Catalysed by phosphomannomutase / phosphoglucomutase: algC (PSE_2526).
(3) D-Glucose 1-phosphate <=> UDP-glucose. UTP + D-Glucose 1-phosphate <=> Diphosphate + UDP-glucose (R00289, EC 2.7.7.9). Catalysed by UTP--glucose-1-phosphate uridylyltransferase: exoN (PSE_3207).

[Betaine biosynthesis, choline => betaine (module M00555, complete in this genome)]
(1) Choline <=> Betaine aldehyde. Choline + Acceptor <=> Betaine aldehyde + Reduced acceptor (R01025, EC 1.1.99.1). Catalysed by choline dehydrogenase: betA (PSE_0428).
(2) Betaine aldehyde <=> Betaine. Betaine aldehyde + NAD+ + H2O <=> Betaine + NADH + 2 H+ (R02565, EC 1.2.1.8). Catalysed by betaine-aldehyde dehydrogenase: betB (PSE_0427). Alternatively: Betaine aldehyde + NADP+ + H2O <=> Betaine + NADPH + 2 H+ (R02566, EC 1.2.1.8). Catalysed by betaine-aldehyde dehydrogenase: betB.

[Pyruvate oxidation, pyruvate => acetyl-CoA (module M00307, complete in this genome)]
(1) Pyruvate + Thiamin diphosphate => 2-(alpha-Hydroxyethyl)thiamine diphosphate. Pyruvate + Thiamin diphosphate <=> 2-(alpha-Hydroxyethyl)thiamine diphosphate + CO2 (R00014, EC 1.2.4.1, 2.2.1.6). Catalysed by pyruvate dehydrogenase E1 component subunit alpha: pdhA (PSE_3296); pyruvate dehydrogenase E1 component subunit beta: pdhB (PSE_3295); pyruvate dehydrogenase E1 component: pdhA (PSE_p0087); acetolactate synthase I/II/III large subunit: PSE_0847, ilvG, budB, PSE_4203, PSE_p0001; acetolactate synthase I/III small subunit: PSE_4204.
(2) 2-(alpha-Hydroxyethyl)thiamine diphosphate + Enzyme N6-(lipoyl)lysine <=> [Dihydrolipoyllysine-residue acetyltransferase] S-acetyldihydrolipoyllysine + Thiamin diphosphate (R03270, EC 1.2.4.1). Catalysed by pyruvate dehydrogenase E1 component subunit alpha: pdhA; pyruvate dehydrogenase E1 component subunit beta: pdhB; pyruvate dehydrogenase E1 component: pdhA.
(3) [Dihydrolipoyllysine-residue acetyltransferase] S-acetyldihydrolipoyllysine => Acetyl-CoA + Enzyme N6-(dihydrolipoyl)lysine. Acetyl-CoA + Enzyme N6-(dihydrolipoyl)lysine <=> CoA + [Dihydrolipoyllysine-residue acetyltransferase] S-acetyldihydrolipoyllysine (R02569, EC 2.3.1.12). Catalysed by pyruvate dehydrogenase E2 component (dihydrolipoyllysine-residue acetyltransferase): pdhC (PSE_3294).
* Alternative to steps 1-3: Pyruvate <=> Acetyl-CoA. Pyruvate + CoA + NAD+ <=> Acetyl-CoA + CO2 + NADH + H+ (R00209, EC 1.2.1.104). Catalysed by pyruvate dehydrogenase E1 component subunit alpha: pdhA; pyruvate dehydrogenase E1 component subunit beta: pdhB; pyruvate dehydrogenase E1 component: pdhA; dihydrolipoyl dehydrogenase: PSE_0619, PSE_3292; pyruvate dehydrogenase E2 component (dihydrolipoyllysine-residue acetyltransferase): pdhC. Alternatively: 2 Reduced ferredoxin + Acetyl-CoA + CO2 + 2 H+ <=> 2 Oxidized ferredoxin + Pyruvate + CoA (R01196, EC 1.2.7.11). Catalysed by 2-oxoglutarate/2-oxoacid ferredoxin oxidoreductase subunit alpha: korA; 2-oxoglutarate/2-oxoacid ferredoxin oxidoreductase subunit beta: korB.
(4) Enzyme N6-(dihydrolipoyl)lysine <=> Enzyme N6-(lipoyl)lysine. Reaction R07618 (PSE_0619, PSE_3292), as in step 6 of module M00009.

[Phosphatidylcholine (PC) biosynthesis, PE => PC (module M00091, complete in this genome)]
(1) Phosphatidylethanolamine <=> Phosphatidyl-N-methylethanolamine. S-Adenosyl-L-methionine + Phosphatidylethanolamine <=> S-Adenosyl-L-homocysteine + Phosphatidyl-N-methylethanolamine (R02056, EC 2.1.1.17). Catalysed by phosphatidylethanolamine/phosphatidyl-N-methylethanolamine N-methyltransferase: PSE_0487.
(2) Phosphatidyl-N-methylethanolamine <=> Phosphatidyl-N-dimethylethanolamine. S-Adenosyl-L-methionine + Phosphatidyl-N-methylethanolamine <=> S-Adenosyl-L-homocysteine + Phosphatidyl-N-dimethylethanolamine (R03424, EC 2.1.1.71). Catalysed by phosphatidylethanolamine/phosphatidyl-N-methylethanolamine N-methyltransferase: PSE_0487.
(3) Phosphatidyl-N-dimethylethanolamine <=> Phosphatidylcholine. S-Adenosyl-L-methionine + Phosphatidyl-N-dimethylethanolamine <=> S-Adenosyl-L-homocysteine + Phosphatidylcholine (R01320, EC 2.1.1.71). Catalysed by phosphatidylethanolamine/phosphatidyl-N-methylethanolamine N-methyltransferase: PSE_0487.

[Phosphatidylethanolamine (PE) biosynthesis, PA => PS => PE (module M00093, complete in this genome)]
(1) Phosphatidate <=> CDP-diacylglycerol. CTP + Phosphatidate <=> Diphosphate + CDP-diacylglycerol (R01799, EC 2.7.7.41). Catalysed by phosphatidate cytidylyltransferase: cdsA (PSE_3406).
(2) CDP-diacylglycerol <=> Phosphatidylserine. CDP-diacylglycerol + L-Serine <=> CMP + Phosphatidylserine (R01800, EC 2.7.8.8). Catalysed by CDP-diacylglycerol---serine O-phosphatidyltransferase: pssA (PSE_2670).
(3) Phosphatidylserine <=> Phosphatidylethanolamine. Phosphatidylserine <=> Phosphatidylethanolamine + CO2 (R02055, EC 4.1.1.65). Catalysed by phosphatidylserine decarboxylase: psd (PSE_0799), psd (PSE_2669), psd (PSE_3355).

[Arginine biosynthesis, ornithine => arginine (module M00844, complete in this genome)]
(1) Carbamoyl phosphate + L-Ornithine <=> L-Citrulline. Carbamoyl phosphate + L-Ornithine <=> Orthophosphate + L-Citrulline (R01398, EC 2.1.3.3). Catalysed by ornithine carbamoyltransferase: PSE_1308, argF (PSE_1697).
(2) L-Citrulline + L-Aspartate <=> N-(L-Arginino)succinate. ATP + L-Citrulline + L-Aspartate <=> AMP + Diphosphate + N-(L-Arginino)succinate (R01954, EC 6.3.4.5). Catalysed by argininosuccinate synthase: argG (PSE_0153).
(3) N-(L-Arginino)succinate <=> L-Arginine + Fumarate. N-(L-Arginino)succinate <=> Fumarate + L-Arginine (R01086, EC 4.3.2.1). Catalysed by argininosuccinate lyase: argH (PSE_0256), argH2 (PSE_3643).

[GDP-Man biosynthesis, Fru-6P => GDP-Man (module M01000, complete in this genome)]
(1) D-Fructose 6-phosphate <=> D-Mannose 6-phosphate. D-Mannose 6-phosphate <=> D-Fructose 6-phosphate (R00772, EC 5.3.1.8). Catalysed by mannose-1-phosphate guanylyltransferase / mannose-6-phosphate isomerase: PSE_2525; mannose-6-phosphate isomerase: PSE_4879.
(2) D-Mannose 6-phosphate <=> D-Mannose 1-phosphate (R01818, EC 5.4.2.8). Catalysed by phosphomannomutase / phosphoglucomutase: algC.
(3) D-Mannose 1-phosphate <=> GDP-mannose. GTP + D-Mannose 1-phosphate <=> Diphosphate + GDP-mannose (R00885, EC 2.7.7.13). Catalysed by mannose-1-phosphate guanylyltransferase / mannose-6-phosphate isomerase: PSE_2525.

[Cysteine biosynthesis, serine => cysteine (module M00021, complete in this genome)]
(1) L-Serine <=> O-Acetyl-L-serine. L-Serine + Acetyl-CoA <=> O-Acetyl-L-serine + CoA (R00586, EC 2.3.1.30). Catalysed by serine O-acetyltransferase: PSE_3983.
(2) O-Acetyl-L-serine + Hydrogen sulfide <=> L-Cysteine. O-Acetyl-L-serine + Hydrogen sulfide <=> L-Cysteine + Acetate (R00897, EC 2.5.1.47). Catalysed by cysteine synthase: cysK (PSE_0337), PSE_1521, PSE_3503.

[Glutathione biosynthesis, glutamate => glutathione (module M00118, complete in this genome)]
(1) L-Glutamate <=> gamma-L-Glutamyl-L-cysteine. ATP + L-Glutamate + L-Cysteine <=> ADP + Orthophosphate + gamma-L-Glutamyl-L-cysteine (R00894, EC 6.3.2.2). Catalysed by glutamate---cysteine ligase: gshA (PSE_2014).
(2) gamma-L-Glutamyl-L-cysteine <=> Glutathione. ATP + gamma-L-Glutamyl-L-cysteine + Glycine <=> ADP + Orthophosphate + Glutathione (R00497, EC 6.3.2.3). Catalysed by glutathione synthase: gshB (PSE_0381).

[CAM (Crassulacean acid metabolism), light (module M00169, complete in this genome)]
(1) (S)-Malate <=> Pyruvate + CO2. (S)-Malate + NADP+ <=> Pyruvate + CO2 + NADPH + H+ (R00216, EC 1.1.1.40). Catalysed by malate dehydrogenase (oxaloacetate-decarboxylating)(NADP+): PSE_0331, maeB (PSE_1609).
(2) Pyruvate <=> Phosphoenolpyruvate. ATP + Pyruvate + Orthophosphate <=> AMP + Phosphoenolpyruvate + Diphosphate (R00206, EC 2.7.9.1). Catalysed by pyruvate, orthophosphate dikinase: ppdK (PSE_4002).

[Proline degradation, proline => glutamate (module M00970, complete in this genome)]
(1) L-Proline <=> (S)-1-Pyrroline-5-carboxylate. L-Proline + Quinone <=> (S)-1-Pyrroline-5-carboxylate + Hydroquinone (R01253, EC 1.5.5.2). Catalysed by RHH-type transcriptional regulator, proline utilization regulon repressor / proline dehydrogenase / delta 1-pyrroline-5-carboxylate dehydrogenase: PSE_1303.
(2) (S)-1-Pyrroline-5-carboxylate <=> L-Glutamate 5-semialdehyde. L-Glutamate 5-semialdehyde <=> (S)-1-Pyrroline-5-carboxylate + H2O (R03314). Non-enzymatic.
(3) L-Glutamate 5-semialdehyde <=> L-Glutamate. L-Glutamate 5-semialdehyde + NADP+ + H2O <=> L-Glutamate + NADPH + H+ (R13148, EC 1.2.1.88). Catalysed by RHH-type transcriptional regulator, proline utilization regulon repressor / proline dehydrogenase / delta 1-pyrroline-5-carboxylate dehydrogenase: PSE_1303.

[GDP-L-Fuc biosynthesis, GDP-Man => GDP-L-Fuc (module M01016, complete in this genome)]
(1) GDP-mannose <=> GDP-4-dehydro-6-deoxy-D-mannose. GDP-mannose <=> GDP-4-dehydro-6-deoxy-D-mannose + H2O (R00888, EC 4.2.1.47). Catalysed by GDPmannose 4,6-dehydratase: noeL (PSE_p0272).
(2) GDP-4-dehydro-6-deoxy-D-mannose <=> GDP-L-fucose. GDP-L-fucose + NADP+ <=> GDP-4-dehydro-6-deoxy-D-mannose + NADPH + H+ (R05692, EC 1.1.1.271). Catalysed by GDP-L-fucose synthase: PSE_p0271.

[UDP-GlcA/GalA biosynthesis, UDP-Glc => UDP-GlcA => UDP-GalA (module M00999, complete in this genome)]
(1) UDP-glucose <=> UDP-glucuronate. UDP-glucose + H2O + 2 NAD+ <=> UDP-glucuronate + 2 NADH + 2 H+ (R00286, EC 1.1.1.22). Catalysed by UDPglucose 6-dehydrogenase: tuaD (PSE_2590).
(2) UDP-glucuronate <=> UDP-D-galacturonate (R01385, EC 5.1.3.6). Catalysed by UDP-glucuronate 4-epimerase: PSE_3208.

[beta-Oxidation (module M00087, partly present)]
(1) Palmitoyl-CoA <=> trans-Hexadec-2-enoyl-CoA. Palmitoyl-CoA + FAD <=> trans-Hexadec-2-enoyl-CoA + FADH2 (R01279, EC 1.3.8.7, 1.3.8.8). Catalysed by acyl-CoA dehydrogenase: PSE_2039, PSE_4596; long-chain-acyl-CoA dehydrogenase: PSE_4588.
(2) trans-Hexadec-2-enoyl-CoA <=> (S)-3-Hydroxyhexadecanoyl-CoA. (S)-3-Hydroxyhexadecanoyl-CoA <=> trans-Hexadec-2-enoyl-CoA + H2O (R04738, EC 4.2.1.17). Catalysed by enoyl-CoA hydratase: PSE_0406; 3-hydroxyacyl-CoA dehydrogenase / enoyl-CoA hydratase / 3-hydroxybutyryl-CoA epimerase: fadJ (PSE_1729), fadJ (PSE_p0059).
(3) (S)-3-Hydroxyhexadecanoyl-CoA <=> 3-Oxopalmitoyl-CoA. (S)-3-Hydroxyhexadecanoyl-CoA + NAD+ <=> 3-Oxopalmitoyl-CoA + NADH + H+ (R04737, EC 1.1.1.35). Catalysed by 3-hydroxyacyl-CoA dehydrogenase / enoyl-CoA hydratase / 3-hydroxybutyryl-CoA epimerase: fadJ; 3-hydroxyacyl-CoA dehydrogenase: PSE_5058.
(4) 3-Oxopalmitoyl-CoA <=> Tetradecanoyl-CoA + Acetyl-CoA. Reaction R03991. No gene is listed for this step.
(5) Tetradecanoyl-CoA <=> trans-Tetradec-2-enoyl-CoA. Tetradecanoyl-CoA + FAD <=> trans-Tetradec-2-enoyl-CoA + FADH2 (R03990, EC 1.3.8.7, 1.3.8.8). Catalysed by acyl-CoA dehydrogenase: PSE_2039, PSE_4596; long-chain-acyl-CoA dehydrogenase: PSE_4588.
(6) trans-Tetradec-2-enoyl-CoA <=> (S)-3-Hydroxytetradecanoyl-CoA. (S)-3-Hydroxytetradecanoyl-CoA <=> trans-Tetradec-2-enoyl-CoA + H2O (R04740, EC 4.2.1.17). Catalysed by enoyl-CoA hydratase: PSE_0406; 3-hydroxyacyl-CoA dehydrogenase / enoyl-CoA hydratase / 3-hydroxybutyryl-CoA epimerase: fadJ.
(7) (S)-3-Hydroxytetradecanoyl-CoA <=> 3-Oxotetradecanoyl-CoA. (S)-3-Hydroxytetradecanoyl-CoA + NAD+ <=> 3-Oxotetradecanoyl-CoA + NADH (R04739, EC 1.1.1.35). Catalysed by 3-hydroxyacyl-CoA dehydrogenase / enoyl-CoA hydratase / 3-hydroxybutyryl-CoA epimerase: fadJ; 3-hydroxyacyl-CoA dehydrogenase: PSE_5058.
(8) 3-Oxotetradecanoyl-CoA <=> Lauroyl-CoA + Acetyl-CoA. Reaction R03858. No gene is listed for this step.
(9) Lauroyl-CoA <=> 2-trans-Dodecenoyl-CoA. Lauroyl-CoA + FAD <=> 2-trans-Dodecenoyl-CoA + FADH2 (R03857, EC 1.3.8.7, 1.3.8.8). Catalysed by acyl-CoA dehydrogenase: PSE_2039, PSE_4596; long-chain-acyl-CoA dehydrogenase: PSE_4588.
(10) 2-trans-Dodecenoyl-CoA <=> (S)-3-Hydroxydodecanoyl-CoA. (S)-3-Hydroxydodecanoyl-CoA <=> 2-trans-Dodecenoyl-CoA + H2O (R04170, EC 4.2.1.17). Catalysed by enoyl-CoA hydratase: PSE_0406; 3-hydroxyacyl-CoA dehydrogenase / enoyl-CoA hydratase / 3-hydroxybutyryl-CoA epimerase: fadJ.
(11) (S)-3-Hydroxydodecanoyl-CoA <=> 3-Oxododecanoyl-CoA. (S)-3-Hydroxydodecanoyl-CoA + NAD+ <=> 3-Oxododecanoyl-CoA + NADH + H+ (R04741, EC 1.1.1.35). Catalysed by 3-hydroxyacyl-CoA dehydrogenase / enoyl-CoA hydratase / 3-hydroxybutyryl-CoA epimerase: fadJ; 3-hydroxyacyl-CoA dehydrogenase: PSE_5058.
(12) 3-Oxododecanoyl-CoA <=> Decanoyl-CoA + Acetyl-CoA. Reaction R04742. No gene is listed for this step.
(13) Decanoyl-CoA <=> trans-Dec-2-enoyl-CoA. Decanoyl-CoA + FAD <=> trans-Dec-2-enoyl-CoA + FADH2 (R04754, EC 1.3.8.7, 1.3.8.8). Catalysed by acyl-CoA dehydrogenase: PSE_2039, PSE_4596; long-chain-acyl-CoA dehydrogenase: PSE_4588.
(14) trans-Dec-2-enoyl-CoA <=> (S)-Hydroxydecanoyl-CoA. (S)-Hydroxydecanoyl-CoA <=> trans-Dec-2-enoyl-CoA + H2O (R04744, EC 4.2.1.17). Catalysed by enoyl-CoA hydratase: PSE_0406; 3-hydroxyacyl-CoA dehydrogenase / enoyl-CoA hydratase / 3-hydroxybutyryl-CoA epimerase: fadJ.
(15) (S)-Hydroxydecanoyl-CoA <=> 3-Oxodecanoyl-CoA. (S)-Hydroxydecanoyl-CoA + NAD+ <=> 3-Oxodecanoyl-CoA + NADH + H+ (R04743, EC 1.1.1.35). Catalysed by 3-hydroxyacyl-CoA dehydrogenase: PSE_5058.
(16) 3-Oxodecanoyl-CoA <=> Octanoyl-CoA + Acetyl-CoA. Reaction R03778. No gene is listed for this step.
(17) Octanoyl-CoA <=> trans-Oct-2-enoyl-CoA. Octanoyl-CoA + FAD <=> trans-Oct-2-enoyl-CoA + FADH2 (R03777, EC 1.3.8.7, 1.3.8.8). Catalysed by acyl-CoA dehydrogenase: PSE_2039, PSE_4596; long-chain-acyl-CoA dehydrogenase: PSE_4588.
(18) trans-Oct-2-enoyl-CoA <=> (S)-3-Hydroxyoctanoyl-CoA. (S)-3-Hydroxyoctanoyl-CoA <=> trans-Oct-2-enoyl-CoA + H2O (R04746, EC 4.2.1.17). Catalysed by enoyl-CoA hydratase: PSE_0406; 3-hydroxyacyl-CoA dehydrogenase / enoyl-CoA hydratase / 3-hydroxybutyryl-CoA epimerase: fadJ.
(19) (S)-3-Hydroxyoctanoyl-CoA <=> 3-Oxooctanoyl-CoA. (S)-3-Hydroxyoctanoyl-CoA + NAD+ <=> 3-Oxooctanoyl-CoA + NADH + H+ (R04745, EC 1.1.1.35). Catalysed by 3-hydroxyacyl-CoA dehydrogenase / enoyl-CoA hydratase / 3-hydroxybutyryl-CoA epimerase: fadJ; 3-hydroxyacyl-CoA dehydrogenase: PSE_5058.
(20) 3-Oxooctanoyl-CoA <=> Hexanoyl-CoA + Acetyl-CoA. Reaction R04747. No gene is listed for this step.
(21) Hexanoyl-CoA <=> trans-Hex-2-enoyl-CoA. Hexanoyl-CoA + FAD <=> trans-Hex-2-enoyl-CoA + FADH2 (R04751, EC 1.3.8.7, 1.3.8.8). Catalysed by acyl-CoA dehydrogenase: PSE_2039, PSE_4596; long-chain-acyl-CoA dehydrogenase: PSE_4588.
(22) trans-Hex-2-enoyl-CoA <=> (S)-Hydroxyhexanoyl-CoA. (S)-Hydroxyhexanoyl-CoA <=> trans-Hex-2-enoyl-CoA + H2O (R04749, EC 4.2.1.17). Catalysed by enoyl-CoA hydratase: PSE_0406; 3-hydroxyacyl-CoA dehydrogenase / enoyl-CoA hydratase / 3-hydroxybutyryl-CoA epimerase: fadJ.
(23) (S)-Hydroxyhexanoyl-CoA <=> 3-Oxohexanoyl-CoA. (S)-Hydroxyhexanoyl-CoA + NAD+ <=> 3-Oxohexanoyl-CoA + NADH + H+ (R04748, EC 1.1.1.35). Catalysed by 3-hydroxyacyl-CoA dehydrogenase / enoyl-CoA hydratase / 3-hydroxybutyryl-CoA epimerase: fadJ; 3-hydroxyacyl-CoA dehydrogenase: PSE_5058.
(24) 3-Oxohexanoyl-CoA <=> Butanoyl-CoA + Acetyl-CoA. Acetyl-CoA + Butanoyl-CoA <=> CoA + 3-Oxohexanoyl-CoA (R01177, EC 2.3.1.9). Catalysed by acetyl-CoA C-acetyltransferase: phbA (PSE_0174), PSE_1228, PSE_1730, PSE_p0060.
(25) Butanoyl-CoA <=> Crotonoyl-CoA. Butanoyl-CoA + FAD <=> FADH2 + Crotonoyl-CoA (R01175, EC 1.3.8.7). Catalysed by acyl-CoA dehydrogenase: PSE_2039, PSE_4596.
(26) Crotonoyl-CoA <=> (S)-3-Hydroxybutanoyl-CoA. (S)-3-Hydroxybutanoyl-CoA <=> Crotonoyl-CoA + H2O (R03026, EC 4.2.1.150, 4.2.1.17). Catalysed by enoyl-CoA hydratase: PSE_0406; short-chain-enoyl-CoA hydratase: PSE_3286, PSE_p0127; 3-hydroxyacyl-CoA dehydrogenase / enoyl-CoA hydratase / 3-hydroxybutyryl-CoA epimerase: fadJ.
(27) (S)-3-Hydroxybutanoyl-CoA <=> Acetoacetyl-CoA. (S)-3-Hydroxybutanoyl-CoA + NAD+ <=> Acetoacetyl-CoA + NADH + H+ (R01975, EC 1.1.1.35). Catalysed by 3-hydroxyacyl-CoA dehydrogenase / enoyl-CoA hydratase / 3-hydroxybutyryl-CoA epimerase: fadJ; 3-hydroxyacyl-CoA dehydrogenase: PSE_5058.
(28) Acetoacetyl-CoA <=> Acetyl-CoA. 2 Acetyl-CoA <=> CoA + Acetoacetyl-CoA (R00238, EC 2.3.1.9). Catalysed by acetyl-CoA C-acetyltransferase: phbA, PSE_1228, PSE_1730, PSE_p0060.

[Cobalamin biosynthesis, anaerobic, uroporphyrinogen III => sirohydrochlorin => cobyrinate a,c-diamide (module M00924, partly present)]
(1) Uroporphyrinogen III <=> Precorrin 2. 2 S-Adenosyl-L-methionine + Uroporphyrinogen III <=> 2 S-Adenosyl-L-homocysteine + Precorrin 2 (R03194, EC 2.1.1.107). Catalysed by uroporphyrin-III C-methyltransferase / precorrin-2 dehydrogenase / sirohydrochlorin ferrochelatase: cysG (PSE_1232); uroporphyrin-III C-methyltransferase: cobA (PSE_0830), PSE_2201.
(2) Precorrin 2 <=> Sirohydrochlorin. Precorrin 2 + NAD+ <=> Sirohydrochlorin + NADH + H+ (R03947, EC 1.3.1.76). Catalysed by uroporphyrin-III C-methyltransferase / precorrin-2 dehydrogenase / sirohydrochlorin ferrochelatase: cysG.
(3) Sirohydrochlorin <=> Cobalt-sirohydrochlorin. Sirohydrochlorin + Cobalt ion <=> Cobalt-sirohydrochlorin + 2 H+ (R05807, EC 4.99.1.3). Catalysed by sirohydrochlorin cobaltochelatase: cbiX (PSE_0823).
(4) Cobalt-sirohydrochlorin <=> Cobalt-factor III. Cobalt-sirohydrochlorin + S-Adenosyl-L-methionine <=> Cobalt-factor III + S-Adenosyl-L-homocysteine (R05808, EC 2.1.1.151). Catalysed by precorrin-2/cobalt-factor-2 C20-methyltransferase: PSE_0826.
(5) Cobalt-factor III <=> Cobalt-precorrin 4. S-Adenosyl-L-methionine + Cobalt-factor III + Reduced acceptor <=> S-Adenosyl-L-homocysteine + Cobalt-precorrin 4 + Acceptor (R11580, EC 2.1.1.272). Catalysed by cobalt-precorrin 5A hydrolase / cobalt-factor III methyltransferase / precorrin-3B C17-methyltransferase: PSE_0827.
(6) Cobalt-precorrin 4 <=> Cobalt-precorrin 5A. Cobalt-precorrin 4 + S-Adenosyl-L-methionine <=> Cobalt-precorrin 5A + S-Adenosyl-L-homocysteine (R05810, EC 2.1.1.271). Catalysed by precorrin-4/cobalt-precorrin-4 C11-methyltransferase: PSE_0828.
(7) Cobalt-precorrin 5A <=> Cobalt-precorrin 5B. Cobalt-precorrin 5A + H2O <=> Cobalt-precorrin 5B + Acetaldehyde (R07772, EC 3.7.1.12). Catalysed by cobalt-precorrin 5A hydrolase / cobalt-factor III methyltransferase / precorrin-3B C17-methyltransferase: PSE_0827.
